One subsystem of SRR9220376.asm1 (Gibbons-Lab/2021_microbiome_course_data), a genome-scale metabolic model of an organism or community that the file does not name: 4 reactions and 3 genes.
The model file names no subsystems; reactions are grouped by the subsystem or pathway that their identifiers have in BiGG, VMH, KEGG or MetaCyc, so a group may be only a fragment of its pathway.

reaction | equation | compartment | EC | gene rule | PMID
DCTP deaminase | CTP + H2O + H+ -> Ammonium + UTP | cytosol | 3.5.4.13 | k141_18_1 | -
RNTR4_2 | Reduced FMN + UTP -> DUTP + FMN C17H19N4O9P + H2O | cytosol | - | k141_14_21 | -
Pyruvate kinase(5) | H+ + IDP + Phosphoenolpyruvate -> ITP + Pyruvate | cytosol | 2.7.1.40 | k141_10_307 | -
RNTR3_2 | CTP + Reduced FMN -> DCTP + FMN C17H19N4O9P + H2O | cytosol | - | k141_14_21 | -

Genes: k141_18_1, k141_10_307, k141_14_21

Subsystem: Pyrimidine metabolism